AA6 (Toepfer-Lab/C7-maize-syncom): Aromatic Compounds Degradation, Gallic acid Metabolism
Organism: an organism or community that the file does not name
4 reactions and 3 genes.
The model file names no subsystems; reactions are grouped by the subsystem or pathway that their identifiers have in BiGG, VMH, KEGG or MetaCyc, so a group may be only a fragment of its pathway.

1. Gallic acid dioxygenase
   Gallic acid + O2 → 2 H+ + 4-oxalomesaconate (keto form)  (cytosol)
   Genes: WP_079218515.1

2. 4 oxalmesaconate isomerase, EC 5.3.3.10
   4-oxalomesaconate (keto form) ⇌ 4-Carboxy-2-hydroxyhexa-2,4-dienedioate  (cytosol)
   Genes: WP_237772575.1

3. 4 oxalmesaconate hydratase, EC 4.2.1.80
   H2O + 4-Carboxy-2-hydroxyhexa-2,4-dienedioate → 4-oxalcitromalate  (cytosol)

4. 4 oxalcitromalate aldolase, EC 4.1.3.17
   4-oxalcitromalate → Oxaloacetate + Pyruvate  (cytosol)
   Genes: WP_079219345.1